R_reduced_model_CF_ZeLa_P4_Bio145 (LewisLabUCSD/iCHO3K): ROS DETOXIFICATION
Organism: an organism or community that the file does not name
8 reactions and 9 genes.

- 2 o2 + NADPH <=> H+ + NADP+ + 2 superoxide anion in the cytosol. NADPH oxidase, encoded by (Nox1 and Noxo1 and Noxa1) or (Nox4 and Noxa1) or (Nox3 and Noxa1).
- 2 H+ + 2 superoxide anion => o2 + hydrogen peroxide in the cytosol. superoxide dismutase (EC 1.15.1.1), encoded by Sod1.
- 2 hydrogen peroxide => 2 h2o + o2 in the cytosol. hydrogen-peroxide:hydrogen-peroxide oxidoreductase EC:1.11.1.6 (EC 1.11.1.21), encoded by Cat.
- 2 hydrogen peroxide => 2 h2o + o2 in the mitochondrion. catalase (EC 1.11.1.21, 1.11.1.6), encoded by Cat.
- 2 H+ + 2 superoxide anion => o2 + hydrogen peroxide in the extracellular space. superoxide dismutase, extracellular (EC 1.15.1.1), encoded by Sod3.
- 2 H+ + 2 superoxide anion => o2 + hydrogen peroxide in the mitochondrion. superoxide dismutase (EC 1.15.1.1), encoded by Sod2.
- 2 H+ + 2 superoxide anion => hydrogen peroxide + o2 in the nucleus. superoxide dismutase, nuclear (EC 1.15.1.1), encoded by Sod1.
- 2 H+ + 2 superoxide anion => o2 + hydrogen peroxide in the peroxisome. superoxide dismutase, peroxisome (EC 1.15.1.1), encoded by Sod1.